Transport, ER in Yarrowia lipolytica CLIB122
Subsystem of blankName (SysBioChalmers/Yarrowia_Multifactor), a genome-scale metabolic model of Yarrowia lipolytica CLIB122. It holds 40 reactions.

- ADP [cytoplasm] => ADP [endoplasmic reticulum]. ADP transport, no gene assigned.
- ADP [endoplasmic reticulum] => ADP [cytoplasm]. ADP transport (reversible), no gene assigned.
- ATP [cytoplasm] => ATP [endoplasmic reticulum]. ATP transport, no gene assigned.
- ATP [endoplasmic reticulum] => ATP [cytoplasm]. ATP transport (reversible), no gene assigned.
- CO2 [cytoplasm] => CO2 [endoplasmic reticulum]. CO2 transport, no gene assigned.
- CO2 [endoplasmic reticulum] => CO2 [cytoplasm]. CO2 transport (reversible), no gene assigned.
- CoA [cytoplasm] => CoA [endoplasmic reticulum]. coenzyme A transport, no gene assigned.
- CoA [endoplasmic reticulum] => CoA [cytoplasm]. coenzyme A transport (reversible), no gene assigned.
- NADPH [cytoplasm] => NADPH [endoplasmic reticulum]. NADPH transport, no gene assigned.
- NADPH [endoplasmic reticulum] => NADPH [cytoplasm]. NADPH transport (reversible), no gene assigned.
- oxygen [cytoplasm] => oxygen [endoplasmic reticulum]. O2 transport, no gene assigned.
- oxygen [endoplasmic reticulum] => oxygen [cytoplasm]. O2 transport (reversible), no gene assigned.
- H2O [cytoplasm] => H2O [endoplasmic reticulum]. water diffusion, no gene assigned.
- H2O [endoplasmic reticulum] => H2O [cytoplasm]. water diffusion (reversible), no gene assigned.
- 1D-myo-inositol 1-phosphate [endoplasmic reticulum] => 1D-myo-inositol 1-phosphate [cytoplasm]. 1D-myo-inositol 1-phosphate transport, no gene assigned.
- 1D-myo-inositol 1-phosphate [cytoplasm] => 1D-myo-inositol 1-phosphate [endoplasmic reticulum]. 1D-myo-inositol 1-phosphate transport (reversible), no gene assigned.
- dolichyl phosphate_C20H37O4P(C5H8)n [cytoplasm] => dolichyl phosphate_C20H37O4P(C5H8)n [endoplasmic reticulum]. dolichol phosphate transport, no gene assigned.
- dolichyl phosphate_C20H37O4P(C5H8)n [endoplasmic reticulum] => dolichyl phosphate_C20H37O4P(C5H8)n [cytoplasm]. dolichol phosphate transport (reversible), no gene assigned.
- ergosta-5,7,22,24(28)-tetraen-3beta-ol [cytoplasm] => ergosta-5,7,22,24(28)-tetraen-3beta-ol [endoplasmic reticulum]. ergosta-5,6,22,24,(28)-tetraen-3beta-ol transport, no gene assigned.
- ergosta-5,7,22,24(28)-tetraen-3beta-ol [endoplasmic reticulum] => ergosta-5,7,22,24(28)-tetraen-3beta-ol [cytoplasm]. ergosta-5,6,22,24,(28)-tetraen-3beta-ol transport (reversible), no gene assigned.
- ergosterol [endoplasmic reticulum] => ergosterol [cytoplasm]. ergosterol transport, no gene assigned.
- ergosterol [cytoplasm] => ergosterol [endoplasmic reticulum]. ergosterol transport (reversible), no gene assigned.
- H+_p+1 [cytoplasm] => H+_p+1 [endoplasmic reticulum]. H+ diffusion, no gene assigned.
- H+_p+1 [endoplasmic reticulum] => H+_p+1 [cytoplasm]. H+ diffusion (reversible), no gene assigned.
- hexacosanoyl-CoA [cytoplasm] => hexacosanoyl-CoA [endoplasmic reticulum]. hexacosanoyl-CoA transport, no gene assigned.
- hexacosanoyl-CoA [endoplasmic reticulum] => hexacosanoyl-CoA [cytoplasm]. hexacosanoyl-CoA transport (reversible), no gene assigned.
- L-serine [cytoplasm] => L-serine [endoplasmic reticulum]. L-serine transport, no gene assigned.
- L-serine [endoplasmic reticulum] => L-serine [cytoplasm]. L-serine transport (reversible), no gene assigned.
- mannan [cytoplasm] => mannan [endoplasmic reticulum]. mannan transport, no gene assigned.
- mannan [endoplasmic reticulum] => mannan [cytoplasm]. mannan transport (reversible), no gene assigned.
- NADP(+) [cytoplasm] => NADP(+) [endoplasmic reticulum]. NADP(+) transport, no gene assigned.
- NADP(+) [endoplasmic reticulum] => NADP(+) [cytoplasm]. NADP(+) transport (reversible), no gene assigned.
- palmitoyl-CoA [cytoplasm] => palmitoyl-CoA [endoplasmic reticulum]. palmitoyl-CoA transport, no gene assigned.
- palmitoyl-CoA [endoplasmic reticulum] => palmitoyl-CoA [cytoplasm]. palmitoyl-CoA transport (reversible), no gene assigned.
- squalene [cytoplasm] => squalene [endoplasmic reticulum]. squalene transport, no gene assigned.
- squalene [endoplasmic reticulum] => squalene [cytoplasm]. squalene transport (reversible), no gene assigned.
- (S)-2,3-epoxysqualene [endoplasmic reticulum] => (S)-2,3-epoxysqualene [cytoplasm]. squalene-2,3-epoxide transport, no gene assigned.
- (S)-2,3-epoxysqualene [cytoplasm] => (S)-2,3-epoxysqualene [endoplasmic reticulum]. squalene-2,3-epoxide transport (reversible), no gene assigned.
- tetracosanoyl-CoA [cytoplasm] => tetracosanoyl-CoA [endoplasmic reticulum]. tetracosanoyl-CoA transport, no gene assigned.
- tetracosanoyl-CoA [endoplasmic reticulum] => tetracosanoyl-CoA [cytoplasm]. tetracosanoyl-CoA transport (reversible), no gene assigned.